A KEGG organism pathway
Organism: Borreliella garinii BgVir (Prokaryotes > Bacteria > Spirochaetota > Borreliella)
The steps and any description are KEGG's general ones. This genome's genes are matched to them by orthology.

## Reactions
- D-Glucose 1-phosphate <=> UDP-glucose. UTP + D-Glucose 1-phosphate <=> Diphosphate + UDP-glucose (R00289, EC 2.7.7.9). Catalysed by UTP--glucose-1-phosphate uridylyltransferase: gtaB (KK9_0209), KK9_0003.

## Other genes on the map
- KK9_0460: Nucleotide sugar epimerase [K08679; EC 5.1.3.6]
- manA (KK9_0416): ManA [K01809; EC 5.3.1.8]
- cpsG (KK9_0874): CpsG [K01840; EC 5.4.2.8]

This pathway is O-Antigen nucleotide sugar biosynthesis - Borreliella garinii BgVir.
KEGG pathway bgb00541
Class: Metabolism > Glycan biosynthesis and metabolism
